AGORA2 Helicobacter pylori GAM252T: Thiamine metabolism
Organism: Helicobacter pylori GAM252T
7 reactions and 10 genes.
Reactions are grouped by the subsystem they have in other AGORA2 strains.

- 4-Methyl-5-(2-hydroxyethyl)-thiazole + ATP -> 4-Methyl-5-(2-phosphoethyl)-thiazole + ADP + H+ in the cytoplasm. hydroxyethylthiazole kinase (EC 2.7.1.50), encoded by HMPREF1414_RS02790 or WP_001950386.1.
- 2-Methyl-4-amino-5-hydroxymethylpyrimidine diphosphate + 4-Methyl-5-(2-phosphoethyl)-thiazole + H+ -> Diphosphate + Thiamin monophosphate in the cytoplasm. thiamine-phosphate diphosphorylase (EC 2.5.1.3), encoded by HMPREF1414_RS02800.
- 2-Methyl-4-amino-5-hydroxymethylpyrimidine diphosphate + 4-Methyl-5-[2-(phosphonooxy)ethyl]-1,3-thiazole-2-carboxylate + 2 H+ <-> CO2 + Diphosphate + Thiamin monophosphate in the cytoplasm. Thiamine-phosphate diphosphorylase, encoded by 1159042.3.1172_5.peg.
- 4-Amino-5-hydroxymethyl-2-methylpyrimidine + ATP -> 4-Amino-2-methyl-5-phosphomethylpyrimidine + ADP + H+ in the cytoplasm. hydroxymethylpyrimidine kinase (ATP) (EC 2.7.1.49), encoded by HMPREF1414_RS02795.
- 4-Amino-2-methyl-5-phosphomethylpyrimidine + ATP -> 2-Methyl-4-amino-5-hydroxymethylpyrimidine diphosphate + ADP in the cytoplasm. phosphomethylpyrimidine kinase (EC 2.7.4.7), encoded by 1159042.3.1171_18.peg.
- ATP + L-cysteine + 1-deoxy-D-xylulose 5-phosphate + L-tyrosine -> 4-Hydroxy-benzyl alcohol + 4-Methyl-5-(2-phosphoethyl)-thiazole + L-alanine + AMP + CO2 + H2O + H+ + Diphosphate in the cytoplasm. thiazole phosphate synthesis, encoded by HMPREF1414_RS02950 and unknown genes and (HMPREF1414_RS08275 or HMPREF1414_RS03450) and unknown genes.
- ATP + Thiamin -> AMP + H+ + Thiamine diphosphate in the cytoplasm. Thiamin Pyrophosphokinase (Ec 2.7.6.2), encoded by HMPREF1414_RS02470.